Glyoxylate and dicarboxylate metabolism in Acinetobacter baumannii strain 557600.4
Subsystem of iCN718 strain model 557600.4, a genome-scale metabolic model of Acinetobacter baumannii strain 557600.4. It holds 9 reactions and 10 genes.

1. Isocitrate lyase (ICL), EC 4.1.3.1
   Isocitrate ⇌ Glyoxylate + Succinate  (cytosol)
   Genes: ABAYE2783

2. Malate synthase (MALS), EC 2.3.3.9
   Acetyl-CoA + Glyoxylate + H2O → CoA + H+ + L-Malate  (cytosol)
   Genes: ABAYE2053

3. Formate dehydrogenase (FDH), EC 1.2.1.2
   Formate + NAD+ → CO2 + NADH  (cytosol)
   Genes: ABAYE0850

4. Glycolaldehyde dehydrogenase (GCALDD), EC 1.2.1.21
   Glycolaldehyde + H2O + NAD+ → Glycolate C2H3O3 + 2 H+ + NADH  (cytosol)

5. Phosphoglycolate phosphatase (PGLYCP), EC 3.1.3.18
   2-Phosphoglycolate + H2O → Glycolate C2H3O3 + Phosphate  (cytosol)
   Genes: ABAYE0081 or ABAYE2988 or ABAYE3373 or ABAYE3498 or ABAYE3835

6. Tartronate semialdehyde reductase (TRSARr), EC 1.1.1, 1.1.1.60
   2-Hydroxy-3-oxopropanoate + H+ + NADH ⇌ (R)-Glycerate + NAD+  (cytosol)
   Genes: ABAYE1786

7. Tartronate semialdehyde reductase (NADP) (TRSARyr)
   2-Hydroxy-3-oxopropanoate + H+ + NADPH ⇌ (R)-Glycerate + NADP+  (cytosol)
   Genes: ABAYE1786

8. Tartrate dehydrogenase (TARTRDH), EC 1.1.1.93
   NAD+ + L-tartrate ⇌ H+ + NADH + Oxaloglycolate C4H2O6  (cytosol)
   Genes: ABAYE2964

9. Tartrate dehydrogenase (TARTRDH2), EC 1.1.1.93
   NAD+ + Meso Tartaric acid C4H4O6 ⇌ H+ + NADH + Oxaloglycolate C4H2O6  (cytosol)
   Genes: ABAYE2964

Genes: ABAYE2053, ABAYE2783, ABAYE0850, ABAYE0081, ABAYE2988, ABAYE3373, ABAYE3498, ABAYE3835, ABAYE1786, ABAYE2964